filtered-Reactions.tbl (DriesClose/Validation-PaRMMoSaHN): sucrose degradation VII (sucrose 3-dehydrogenase)
Organism: an organism or community that the file does not name
3 reactions and 2 genes.

- ATP + D-Fructose => H+ + ADP + D-fructose-6-phosphate in the cytosol. ATP:D-fructose 6-phosphotransferase (EC 2.7.1.4), encoded by MAHDIM_03950 or MAHDIM_08080.
- ATP + D-Fructose => H+ + ADP + 6-O-phosphonato-beta-D-fructofuranose in the cytosol. ATP:D-fructose 6-phosphotransferase (EC 2.7.1.4), encoded by MAHDIM_03950 or MAHDIM_08080.
- ATP + FRUCTOSE => H+ + ADP + 6-O-phosphonato-beta-D-fructofuranose in the cytosol. ATP:D-fructose 6-phosphotransferase (EC 2.7.1.4), encoded by MAHDIM_03950 or MAHDIM_08080.

Genes: MAHDIM_03950, MAHDIM_08080